Transport, extracellular in Clostridium clostridioforme CM201 (part 2 of 2)
Subsystem of AGORA 1.03 Clostridium clostridioforme CM201, a genome-scale metabolic model of Clostridium clostridioforme CM201. It holds 176 reactions and 281 genes.

reaction | equation | compartment | EC | gene rule | PMID
Glycyl-L-phenylalanine transport via ABC system | ATP [cytosol] + Glycylphenylalanine [extracellular space] + H2O [cytosol] => ADP [cytosol] + Glycylphenylalanine [cytosol] + H+ [cytosol] + phosphate [cytosol] | several | - | (g.32465.CDS.5551 or g.32465.CDS.630 or g.32465.CDS.62 or g.32465.CDS.1411 or g.32465.CDS.4869 or g.32465.CDS.1094 or g.32465.CDS.4691) or (g.32465.CDS.371 or g.32465.CDS.5550) or (g.32465.CDS.1512 or g.32465.CDS.5204 or g.32465.CDS.1727 or g.32465.CDS.879 or g.32465.CDS.4137 or g.32465.CDS.5022 or g.32465.CDS.4109 or g.32465.CDS.527) or (g.32465.CDS.642 or g.32465.CDS.4204) or (g.32465.CDS.2691 or g.32465.CDS.4480 or g.32465.CDS.1516 or g.32465.CDS.759 or g.32465.CDS.5741 or g.32465.CDS.1639) | -
Glycyl-L-proline transport via ABC system | ATP [cytosol] + Glycylproline [extracellular space] + H2O [cytosol] => ADP [cytosol] + Glycylproline [cytosol] + H+ [cytosol] + phosphate [cytosol] | several | - | (g.32465.CDS.5551 or g.32465.CDS.630 or g.32465.CDS.62 or g.32465.CDS.4869 or g.32465.CDS.1411 or g.32465.CDS.1094 or g.32465.CDS.4691) or (g.32465.CDS.5550 or g.32465.CDS.371) or (g.32465.CDS.4109 or g.32465.CDS.527 or g.32465.CDS.4137 or g.32465.CDS.5022 or g.32465.CDS.5204 or g.32465.CDS.879 or g.32465.CDS.1727 or g.32465.CDS.1512) or (g.32465.CDS.4204 or g.32465.CDS.642) or (g.32465.CDS.1639 or g.32465.CDS.5741 or g.32465.CDS.1516 or g.32465.CDS.759 or g.32465.CDS.4480 or g.32465.CDS.2691) | -
Glycyl-L-tyrosine transport via ABC system | ATP [cytosol] + Glycyl-L-tyrosine [extracellular space] + H2O [cytosol] => ADP [cytosol] + Glycyl-L-tyrosine [cytosol] + H+ [cytosol] + phosphate [cytosol] | several | - | (g.32465.CDS.4869 or g.32465.CDS.1411 or g.32465.CDS.1094 or g.32465.CDS.62 or g.32465.CDS.630 or g.32465.CDS.5551 or g.32465.CDS.4691) or (g.32465.CDS.5550 or g.32465.CDS.371) or (g.32465.CDS.5022 or g.32465.CDS.4137 or g.32465.CDS.4109 or g.32465.CDS.527 or g.32465.CDS.1512 or g.32465.CDS.5204 or g.32465.CDS.879 or g.32465.CDS.1727) or (g.32465.CDS.642 or g.32465.CDS.4204) or (g.32465.CDS.1639 or g.32465.CDS.5741 or g.32465.CDS.759 or g.32465.CDS.1516 or g.32465.CDS.4480 or g.32465.CDS.2691) | -
glycine reversible transport via sodium symport | Glycine [extracellular space] + Sodium [extracellular space] <=> Glycine [cytosol] + Sodium [cytosol] | several | - | g.32465.CDS.1444 | -
guanine transport in via proton symport | Guanine [extracellular space] + H+ [extracellular space] => Guanine [cytosol] + H+ [cytosol] | several | - | - | -
H2O Transport via Diffusion | H2O [extracellular space] <=> H2O [cytosol] | several | - | unknown gene | -
hydrogen transport | Hydrogen [cytosol] <=> Hydrogen [extracellular space] | several | - | - | -
Heme transport via ABC system | ATP [cytosol] + H2O [cytosol] + Protoheme [extracellular space] => ADP [cytosol] + H+ [cytosol] + Protoheme [cytosol] + phosphate [cytosol] | several | 3.6.3.41 | unknown gene | -
hexanesulfonate transport via ABC system | ATP [cytosol] + H2O [cytosol] + hexanesulfonate [extracellular space] => ADP [cytosol] + H+ [cytosol] + hexanesulfonate [cytosol] + phosphate [cytosol] | several | - | unknown gene and g.32465.CDS.3800 and g.32465.CDS.3670 | -
Mercury (Hg+2) ABC transporter | ATP [cytosol] + H2O [cytosol] + Hg2+ [cytosol] => ADP [cytosol] + H+ [cytosol] + Hg2+ [extracellular space] + phosphate [cytosol] | several | - | g.32465.CDS.1853 or g.32465.CDS.3068 or g.32465.CDS.4248 | -
L-histidine reversible transport via proton symport | H+ [extracellular space] + L-histidine [extracellular space] <=> H+ [cytosol] + L-histidine [cytosol] | several | - | - | -
Hypoxanthine transport irreversible | Hypoxanthine [extracellular space] => Hypoxanthine [cytosol] | several | - | g.32465.CDS.3262 or g.32465.CDS.5522 or g.32465.CDS.0 | -
L-isoleucine transport via ABC system | ATP [cytosol] + H2O [cytosol] + L-isoleucine [extracellular space] => ADP [cytosol] + H+ [cytosol] + L-isoleucine [cytosol] + phosphate [cytosol] | several | - | (g.32465.CDS.450 or g.32465.CDS.2971) or (g.32465.CDS.290 or g.32465.CDS.3621) or (g.32465.CDS.3656 or g.32465.CDS.728 or g.32465.CDS.5443) or (g.32465.CDS.3518 or g.32465.CDS.300) or (g.32465.CDS.3796 or g.32465.CDS.574) | -
L-isoleucine reversible transport via proton symport | H+ [extracellular space] + L-isoleucine [extracellular space] <=> H+ [cytosol] + L-isoleucine [cytosol] | several | - | g.32465.CDS.534 or (g.32465.CDS.791 or g.32465.CDS.476) | -
Inosine Transport in via Proton Symport, Reversible | H+ [extracellular space] + Inosine [extracellular space] <=> H+ [cytosol] + Inosine [cytosol] | several | - | g.32465.CDS.420 | -
isethionate transport via ABC system | ATP [cytosol] + H2O [cytosol] + Isethionic acid [extracellular space] => ADP [cytosol] + H+ [cytosol] + Isethionic acid [cytosol] + phosphate [cytosol] | several | - | g.32465.CDS.3800 and g.32465.CDS.3670 and unknown gene | -
potassium proton antiporter | H+ [extracellular space] + potassium [cytosol] <=> H+ [cytosol] + potassium [extracellular space] | several | - | (g.32465.CDS.2083 or g.32465.CDS.5247) or g.32465.CDS.4683 or (g.32465.CDS.4409 or g.32465.CDS.5597 or g.32465.CDS.4055) or g.32465.CDS.2813 | -
lactose transport via ABC system (import) | ATP [cytosol] + H2O [cytosol] + Lactose [extracellular space] => ADP [cytosol] + H+ [cytosol] + Lactose [cytosol] + phosphate [cytosol] | several | - | g.32465.CDS.3280 and g.32465.CDS.3503 and g.32465.CDS.3865 | -
L-cysteate transport via ABC system | L-cysteate(1-) [extracellular space] + ATP [cytosol] + H2O [cytosol] => L-cysteate(1-) [cytosol] + ADP [cytosol] + H+ [cytosol] + phosphate [cytosol] | several | - | unknown gene and g.32465.CDS.3800 and g.32465.CDS.3670 | -
L-leucine transport via ABC system | ATP [cytosol] + H2O [cytosol] + L-leucine [extracellular space] => ADP [cytosol] + H+ [cytosol] + L-leucine [cytosol] + phosphate [cytosol] | several | - | (g.32465.CDS.450 or g.32465.CDS.2971) or (g.32465.CDS.3621 or g.32465.CDS.290) or (g.32465.CDS.5443 or g.32465.CDS.728 or g.32465.CDS.3656) or (g.32465.CDS.3518 or g.32465.CDS.300) or (g.32465.CDS.574 or g.32465.CDS.3796) | -
L-leucine reversible transport via proton symport | H+ [extracellular space] + L-leucine [extracellular space] <=> H+ [cytosol] + L-leucine [cytosol] | several | - | g.32465.CDS.534 or (g.32465.CDS.791 or g.32465.CDS.476) | -
L-kynurenine transport in via proton symport reversible | L-kynurenine [extracellular space] + H+ [extracellular space] <=> L-kynurenine [cytosol] + H+ [cytosol] | several | - | - | -
L-lysine transport via ABC system | ATP [cytosol] + H2O [cytosol] + L-lysinium(1+) [extracellular space] => ADP [cytosol] + H+ [cytosol] + L-lysinium(1+) [cytosol] + phosphate [cytosol] | several | 3.6.3.21 | g.32465.CDS.5668 | -
L-Lactate Reversible Transport via Proton Symport | H+ [extracellular space] + (S)-lactate [extracellular space] <=> H+ [cytosol] + (S)-lactate [cytosol] | several | - | - | -
maltohexaose transport via ABC system | ATP [cytosol] + H2O [cytosol] + Maltohexaose [extracellular space] => ADP [cytosol] + H+ [cytosol] + Maltohexaose [cytosol] + phosphate [cytosol] | several | - | (g.32465.CDS.5366 or g.32465.CDS.5641 or g.32465.CDS.474 or g.32465.CDS.17) or (g.32465.CDS.5256 or g.32465.CDS.394 or g.32465.CDS.679) or g.32465.CDS.1733 or g.32465.CDS.4476 | -
Maltotriose transport via ABC system | ATP [cytosol] + H2O [cytosol] + maltotriose [extracellular space] => ADP [cytosol] + H+ [cytosol] + maltotriose [cytosol] + phosphate [cytosol] | several | 3.6.3 | (g.32465.CDS.474 or g.32465.CDS.17 or g.32465.CDS.5641 or g.32465.CDS.5366) and (g.32465.CDS.5256 or g.32465.CDS.679 or g.32465.CDS.394) and g.32465.CDS.4476 and g.32465.CDS.1733 | -
maltose transport via ABC system | ATP [cytosol] + H2O [cytosol] + Maltose [extracellular space] => ADP [cytosol] + H+ [cytosol] + Maltose [cytosol] + phosphate [cytosol] | several | 3.6.3.19 | g.32465.CDS.1733 or ((g.32465.CDS.2314 or g.32465.CDS.428) and (g.32465.CDS.953 or g.32465.CDS.4672) and (g.32465.CDS.4456 or g.32465.CDS.309 or g.32465.CDS.142 or g.32465.CDS.1319)) or g.32465.CDS.2365 or (g.32465.CDS.3280 and g.32465.CDS.3503 and g.32465.CDS.3865) or ((g.32465.CDS.679 or g.32465.CDS.394 or g.32465.CDS.5256) and (g.32465.CDS.474 or g.32465.CDS.17 or g.32465.CDS.5641 or g.32465.CDS.5366) and g.32465.CDS.4476) | -
maltose transport via PEP:Pyr PTS | Maltose [extracellular space] + Phosphoenolpyruvate [cytosol] => Maltose 6-phosphate [cytosol] + pyruvate [cytosol] | several | - | (g.32465.CDS.403 or g.32465.CDS.641 or g.32465.CDS.27) and unknown gene and g.32465.CDS.3200 and (g.32465.CDS.27 or g.32465.CDS.641 or g.32465.CDS.403) | -
mannotriose transport via ABC transporter | ATP [cytosol] + H2O [cytosol] + mannotriose (beta-1,4) [extracellular space] => ADP [cytosol] + H+ [cytosol] + mannotriose (beta-1,4) [cytosol] + phosphate [cytosol] | several | - | - | -
mannose transport via ABC transporter | ATP [cytosol] + H2O [cytosol] + D-Mannose [extracellular space] => ADP [cytosol] + H+ [cytosol] + D-Mannose [cytosol] + phosphate [cytosol] | several | - | - | -
D-mannose transport via PEP:Pyr PTS | D-Mannose [extracellular space] + Phosphoenolpyruvate [cytosol] => D-Mannose 6-phosphate [cytosol] + pyruvate [cytosol] | several | - | unknown gene and g.32465.CDS.16 and g.32465.CDS.3200 and g.32465.CDS.280 and unknown gene | -
Melibiose transport in via symport, reversible | H+ [extracellular space] + Melibiose [extracellular space] <=> H+ [cytosol] + Melibiose [cytosol] | several | - | g.32465.CDS.2930 | -
L-methionyl-L-alanine transport via ABC system | ATP [cytosol] + H2O [cytosol] + L-methionyl-L-alanine [extracellular space] => ADP [cytosol] + H+ [cytosol] + L-methionyl-L-alanine [cytosol] + phosphate [cytosol] | several | - | (g.32465.CDS.4691 or g.32465.CDS.62 or g.32465.CDS.4869 or g.32465.CDS.1411 or g.32465.CDS.1094 or g.32465.CDS.5551 or g.32465.CDS.630) or (g.32465.CDS.371 or g.32465.CDS.5550) or (g.32465.CDS.4109 or g.32465.CDS.527 or g.32465.CDS.5022 or g.32465.CDS.4137 or g.32465.CDS.5204 or g.32465.CDS.1727 or g.32465.CDS.879 or g.32465.CDS.1512) or (g.32465.CDS.642 or g.32465.CDS.4204) or (g.32465.CDS.1639 or g.32465.CDS.5741 or g.32465.CDS.4480 or g.32465.CDS.2691 or g.32465.CDS.1516 or g.32465.CDS.759) | -
D-methionine transport via ABC system | ATP [cytosol] + H2O [cytosol] + D-Methionine [extracellular space] => ADP [cytosol] + H+ [cytosol] + D-Methionine [cytosol] + phosphate [cytosol] | several | - | unknown gene and g.32465.CDS.4075 and g.32465.CDS.4850 | -
L-methionine S-oxide transport via ABC system | ATP [cytosol] + H2O [cytosol] + L-Methionine Sulfoxide [extracellular space] => ADP [cytosol] + H+ [cytosol] + L-Methionine Sulfoxide [cytosol] + phosphate [cytosol] | several | - | g.32465.CDS.4075 and g.32465.CDS.4850 and unknown gene | -
L-methionine-S-oxide reductase, reversible | L-Methionine Sulfoxide + Reduced thioredoxin <=> H2O + L-methionine + Oxidized thioredoxin | cytosol | - | g.32465.CDS.4430 | -
L-methionine R-oxide transport via ABC system | ATP [cytosol] + H2O [cytosol] + L-methionine-R-sulfoxide [extracellular space] => ADP [cytosol] + H+ [cytosol] + L-methionine-R-sulfoxide [cytosol] + phosphate [cytosol] | several | - | unknown gene and g.32465.CDS.4075 and g.32465.CDS.4850 | -
L-methionine transport via ABC system | ATP [cytosol] + H2O [cytosol] + L-methionine [extracellular space] => ADP [cytosol] + H+ [cytosol] + L-methionine [cytosol] + phosphate [cytosol] | several | - | g.32465.CDS.4075 and g.32465.CDS.4850 and unknown gene | -
Menaquinone secretion (menaquinone 7) | Menaquinone 7 [extracellular space] => Menaquinone 7 [cytosol] | several | - | unknown gene | -
mannitol transport via PEP:Pyr PTS | D-Mannitol [extracellular space] + Phosphoenolpyruvate [cytosol] => D-Mannitol 1-phosphate [cytosol] + pyruvate [cytosol] | several | - | unknown genes and g.32465.CDS.3200 | -
manganese transport in via proton symport | H+ [extracellular space] + Mn2+ [extracellular space] => H+ [cytosol] + Mn2+ [cytosol] | several | - | unknown gene | -
MOPS transport via ABC system | ATP [cytosol] + H2O [cytosol] + 3-(n-Morpholino)Propanesulfonic Acid [extracellular space] => ADP [cytosol] + H+ [cytosol] + 3-(n-Morpholino)Propanesulfonic Acid [cytosol] + phosphate [cytosol] | several | - | unknown gene and g.32465.CDS.3800 and g.32465.CDS.3670 | -
methanesulfonate transport via ABC system (periplasm) | ATP [cytosol] + H2O [cytosol] + methanesulfonate [extracellular space] => ADP [cytosol] + H+ [cytosol] + methanesulfonate [cytosol] + phosphate [cytosol] | several | - | unknown gene and g.32465.CDS.3670 and g.32465.CDS.3800 | -
Nitrogen transport, diffusion | Nitrogen [extracellular space] <=> Nitrogen [cytosol] | several | - | - | -
Nicotinic acid transport by proton symport reversible | H+ [cytosol] + Nicotinate [cytosol] <=> H+ [extracellular space] + Nicotinate [extracellular space] | several | - | - | -
Transport of Ammonium ion | Ammonium [extracellular space] <=> Ammonium [cytosol] | several | - | g.32465.CDS.5236 | -
NMN permease | NMN [extracellular space] => NMN [cytosol] | several | - | g.32465.CDS.5433 | -
nitrate transport via ABC system | ATP [cytosol] + H2O [cytosol] + Nitrate [extracellular space] => ADP [cytosol] + H+ [cytosol] + Nitrate [cytosol] + phosphate [cytosol] | several | - | g.32465.CDS.4190 | -
O2 Transport (Diffusion) | O2 [extracellular space] <=> O2 [cytosol] | several | - | unknown gene | -
Octadecanoate transport via proton symport | H+ [extracellular space] + octadecanoate (n-C18:0) [extracellular space] => H+ [cytosol] + octadecanoate (n-C18:0) [cytosol] | several | - | unknown gene | -
ornithine transport via ABC system | ATP [cytosol] + H2O [cytosol] + Ornithine [extracellular space] => ADP [cytosol] + H+ [cytosol] + Ornithine [cytosol] + phosphate [cytosol] | several | 3.6.3.21 | g.32465.CDS.5668 | -
Lead (Pb+2) ABC transporter | ATP [cytosol] + H2O [cytosol] + Lead [cytosol] => ADP [cytosol] + H+ [cytosol] + Lead [extracellular space] + phosphate [cytosol] | several | - | g.32465.CDS.3068 or g.32465.CDS.1853 or g.32465.CDS.4248 | -
L-phenylalanine reversible transport via proton symport | H+ [extracellular space] + L-phenylalanine [extracellular space] <=> H+ [cytosol] + L-phenylalanine [cytosol] | several | - | - | -
phosphate transport via ABC system | ATP [cytosol] + H2O [cytosol] + phosphate [extracellular space] => ADP [cytosol] + H+ [cytosol] + 2 phosphate [cytosol] | several | 3.6.3.27 | (g.32465.CDS.1063 or g.32465.CDS.4253) and (g.32465.CDS.4186 or g.32465.CDS.1810) and (g.32465.CDS.950 or g.32465.CDS.4730) and (g.32465.CDS.1364 or g.32465.CDS.4597) | -
Transport of Orthophosphate | H+ [extracellular space] + phosphate [extracellular space] <=> H+ [cytosol] + phosphate [cytosol] | several | - | g.32465.CDS.4104 | -
PIt7ir | 3 Sodium [extracellular space] + phosphate [extracellular space] => 3 Sodium [cytosol] + phosphate [cytosol] | several | - | g.32465.CDS.5112 or g.32465.CDS.2793 | -
Pantothenate sodium symporter | Sodium [extracellular space] + (R)-Pantothenate [extracellular space] => Sodium [cytosol] + (R)-Pantothenate [cytosol] | several | - | g.32465.CDS.1107 | -
propionate transporter, irreversible | propionate [cytosol] => propionate [extracellular space] | several | - | - | -
Diphosphate export via proton symport | H+ [cytosol] + Diphosphate [cytosol] => H+ [extracellular space] + Diphosphate [extracellular space] | several | - | g.32465.CDS.4104 | -
proline transporter | Sodium [extracellular space] + L-proline [extracellular space] <=> Sodium [cytosol] + L-proline [cytosol] | several | - | g.32465.CDS.4551 or g.32465.CDS.1107 | -
Putrescine-ABC transport | ATP [cytosol] + H2O [cytosol] + Putrescine [extracellular space] => ADP [cytosol] + H+ [cytosol] + phosphate [cytosol] + Putrescine [cytosol] | several | 3.6.3.31 | unknown gene and g.32465.CDS.1632 and (g.32465.CDS.1212 or g.32465.CDS.1428 or g.32465.CDS.362) and g.32465.CDS.1289 and g.32465.CDS.1560 and unknown genes | -
Pyridoxamine transport via ECF transporter | ATP [cytosol] + H2O [cytosol] + Pyridoxamine [extracellular space] => ADP [cytosol] + H+ [cytosol] + phosphate [cytosol] + Pyridoxamine [cytosol] | several | - | - | -
Pyridoxine transport via ECF transporter | ATP [cytosol] + H2O [cytosol] + Pyridoxine [extracellular space] => ADP [cytosol] + H+ [cytosol] + phosphate [cytosol] + Pyridoxine [cytosol] | several | - | - | -
Pyridoxal transport via ECF transporter | ATP [cytosol] + H2O [cytosol] + Pyridoxal [extracellular space] => ADP [cytosol] + H+ [cytosol] + phosphate [cytosol] + Pyridoxal [cytosol] | several | - | - | -
riboflavin transport in via proton symport reversible | H+ [extracellular space] + Riboflavin [extracellular space] <=> H+ [cytosol] + Riboflavin [cytosol] | several | - | g.32465.CDS.507 or g.32465.CDS.920 | -
salicin transport via PEP:Pyr PTS | Phosphoenolpyruvate [cytosol] + Salicin [extracellular space] => pyruvate [cytosol] + Salicin 6-phosphate [cytosol] | several | - | (g.32465.CDS.5338 or g.32465.CDS.200 or g.32465.CDS.5281 or g.32465.CDS.3875 or g.32465.CDS.3671) and (g.32465.CDS.5281 or g.32465.CDS.5338 or g.32465.CDS.200 or g.32465.CDS.3671 or g.32465.CDS.3875) and g.32465.CDS.3200 and (g.32465.CDS.3875 or g.32465.CDS.3671 or g.32465.CDS.200 or g.32465.CDS.5338 or g.32465.CDS.5281) and unknown gene | -
D sorbitol transport via PEPPyr PTS | Phosphoenolpyruvate [cytosol] + D-glucitol [extracellular space] => pyruvate [cytosol] + D-Sorbitol 6-phosphate [cytosol] | several | - | unknown genes and g.32465.CDS.3200 | -
L-serine reversible transport via proton symport | H+ [extracellular space] + L-serine [extracellular space] <=> H+ [cytosol] + L-serine [cytosol] | several | - | - | -
Siroheme transport via ABC system | ATP [cytosol] + H2O [cytosol] + Siroheme [extracellular space] => ADP [cytosol] + H+ [cytosol] + phosphate [cytosol] + Siroheme [cytosol] | several | - | - | -
sulfate transport in via proton symport | H+ [extracellular space] + sulfate [extracellular space] <=> H+ [cytosol] + sulfate [cytosol] | several | - | g.32465.CDS.3168 | -
spermidine transport via ABC system | ATP [cytosol] + H2O [cytosol] + Spermidine [extracellular space] => ADP [cytosol] + H+ [cytosol] + phosphate [cytosol] + Spermidine [cytosol] | several | 3.6.3.31 | g.32465.CDS.1289 and (g.32465.CDS.1428 or g.32465.CDS.1212 or g.32465.CDS.362) and g.32465.CDS.1632 and unknown genes and g.32465.CDS.1560 | -
stachyose transport via ABC system (import) | ATP [cytosol] + H2O [cytosol] + Stachyose [extracellular space] => ADP [cytosol] + H+ [cytosol] + phosphate [cytosol] + Stachyose [cytosol] | several | - | - | -
succinate transport via proton symport | H+ [extracellular space] + Succinate [extracellular space] <=> H+ [cytosol] + Succinate [cytosol] | several | - | - | -
sucrose transport via PEP:Pyr PTS | Phosphoenolpyruvate [cytosol] + Sucrose [extracellular space] => pyruvate [cytosol] + Sucrose 6-phosphate [cytosol] | several | - | g.32465.CDS.3200 and g.32465.CDS.3405 and unknown gene and g.32465.CDS.3405 | -
sulfoacetate transport via ABC system | ATP [cytosol] + H2O [cytosol] + sulfoacetate [extracellular space] => ADP [cytosol] + H+ [cytosol] + phosphate [cytosol] + sulfoacetate [cytosol] | several | - | g.32465.CDS.3670 and g.32465.CDS.3800 and unknown gene | -
taurine transport via ABC system | ATP [cytosol] + H2O [cytosol] + Taurine [extracellular space] => ADP [cytosol] + H+ [cytosol] + phosphate [cytosol] + Taurine [cytosol] | several | 3.6.3.36 | (unknown gene and g.32465.CDS.3800 and g.32465.CDS.3670) or g.32465.CDS.4190 or (g.32465.CDS.3329 or g.32465.CDS.4687) | -
Thymidine Transport in via Proton Symport Reversible | H+ [extracellular space] + Thymidine [extracellular space] <=> H+ [cytosol] + Thymidine [cytosol] | several | - | g.32465.CDS.420 | -
Thiamine Transport in via Proton Antiport | H+ [cytosol] + Thiamin [extracellular space] <=> H+ [extracellular space] + Thiamin [cytosol] | several | - | g.32465.CDS.4903 | -
L-threonine reversible transport via proton symport | H+ [extracellular space] + L-threonine [extracellular space] <=> H+ [cytosol] + L-threonine [cytosol] | several | - | - | -
Trimethylamine transport via proton symport, reversible | H+ [extracellular space] + trimethylamine [extracellular space] <=> H+ [cytosol] + trimethylamine [cytosol] | several | - | - | -
trehalose transport via PEP:Pyr PTS | Phosphoenolpyruvate [cytosol] + Trehalose [extracellular space] => pyruvate [cytosol] + alpha,alpha-Trehalose 6-phosphate [cytosol] | several | 2.7.1.69 | g.32465.CDS.3200 and g.32465.CDS.870 and g.32465.CDS.870 and unknown gene | -
L-tyrosine reversible transport via proton symport | H+ [extracellular space] + L-tyrosine [extracellular space] <=> H+ [cytosol] + L-tyrosine [cytosol] | several | - | - | -
uracil transport in via proton symport | H+ [extracellular space] + uracil [extracellular space] => H+ [cytosol] + uracil [cytosol] | several | - | g.32465.CDS.4903 or g.32465.CDS.1980 | -
Uridine Transport in via Proton Symport Reversible | H+ [extracellular space] + Uridine [extracellular space] <=> H+ [cytosol] + Uridine [cytosol] | several | - | g.32465.CDS.420 | -
L-valine transport via ABC system | ATP [cytosol] + H2O [cytosol] + L-valine [extracellular space] => ADP [cytosol] + H+ [cytosol] + phosphate [cytosol] + L-valine [cytosol] | several | - | (g.32465.CDS.450 or g.32465.CDS.2971) or (g.32465.CDS.3621 or g.32465.CDS.290) or (g.32465.CDS.5443 or g.32465.CDS.728 or g.32465.CDS.3656) or (g.32465.CDS.300 or g.32465.CDS.3518) or (g.32465.CDS.574 or g.32465.CDS.3796) | -
L-valine reversible transport via proton symport | H+ [extracellular space] + L-valine [extracellular space] <=> H+ [cytosol] + L-valine [cytosol] | several | - | g.32465.CDS.534 or (g.32465.CDS.476 or g.32465.CDS.791) | -
xanthine transport in via proton symport | H+ [extracellular space] + Xanthine [extracellular space] => H+ [cytosol] + Xanthine [cytosol] | several | - | g.32465.CDS.2570 or g.32465.CDS.118 or g.32465.CDS.3758 or g.32465.CDS.3479 | -
D-xylose transport via ABC system | ATP [cytosol] + H2O [cytosol] + aldehydo-D-xylose [extracellular space] => ADP [cytosol] + H+ [cytosol] + phosphate [cytosol] + aldehydo-D-xylose [cytosol] | several | - | unknown genes and g.32465.CDS.4512 | -
D-Xylose Reversible Transport | aldehydo-D-xylose [extracellular space] <=> aldehydo-D-xylose [cytosol] | several | - | g.32465.CDS.5753 | -
zinc transport via ABC system | ATP [cytosol] + H2O [cytosol] + Zinc [extracellular space] => ADP [cytosol] + H+ [cytosol] + phosphate [cytosol] + Zinc [cytosol] | several | 3.6.3.5 | (g.32465.CDS.4013 or g.32465.CDS.4976 or g.32465.CDS.2423) and (g.32465.CDS.4646 or g.32465.CDS.5051 or g.32465.CDS.2358) and (g.32465.CDS.4879 or g.32465.CDS.2561 or g.32465.CDS.5098) | -
Major Facilitator(MFS) TCDB:2.A.1.14.6 | Chloride [extracellular space] <=> Chloride [cytosol] | several | - | g.32465.CDS.4988 | -
cobalt transport in/out via permease (no H+) | Co2+ [cytosol] <=> Co2+ [extracellular space] | several | - | g.32465.CDS.571 | -
Cobalt transport via ABC system | ATP [cytosol] + Co2+ [extracellular space] + H2O [cytosol] => ADP [cytosol] + Co2+ [cytosol] + H+ [cytosol] + phosphate [cytosol] | several | - | - | -
Copper transport via ABC system | ATP [cytosol] + Cu2+ [extracellular space] + H2O [cytosol] => ADP [cytosol] + Cu2+ [cytosol] + H+ [cytosol] + phosphate [cytosol] | several | 3.6.3.4 | g.32465.CDS.4248 or g.32465.CDS.1853 or g.32465.CDS.3068 | -
Copper export via ATPase | ATP [cytosol] + Cu2+ [cytosol] + H2O [cytosol] => ADP [cytosol] + Cu2+ [extracellular space] + H+ [cytosol] + phosphate [cytosol] | several | 3.6.3, 3.6.3.4 | g.32465.CDS.1853 or g.32465.CDS.3068 or g.32465.CDS.4248 | -
magnesium transport via ABC system | ATP [cytosol] + H2O [cytosol] + magnesium [extracellular space] => ADP [cytosol] + H+ [cytosol] + magnesium [cytosol] + phosphate [cytosol] | several | 3.6.3.2 | unknown gene | -
magnesium transport in/out via permease (no H+) | magnesium [cytosol] <=> magnesium [extracellular space] | several | - | g.32465.CDS.4904 or g.32465.CDS.571 | -
D-ribose transport out via ABC system | ATP [cytosol] + H2O [cytosol] + D-ribose [cytosol] => ADP [cytosol] + H+ [cytosol] + phosphate [cytosol] + D-ribose [extracellular space] | several | - | (g.32465.CDS.509 or g.32465.CDS.4074 or g.32465.CDS.1885 or g.32465.CDS.370 or g.32465.CDS.1600 or g.32465.CDS.1522 or g.32465.CDS.152 or g.32465.CDS.4045 or g.32465.CDS.894) and (g.32465.CDS.1220 or g.32465.CDS.4486) and (g.32465.CDS.4296 or g.32465.CDS.559 or g.32465.CDS.2232 or g.32465.CDS.4700 or g.32465.CDS.2951 or g.32465.CDS.647 or g.32465.CDS.5379 or g.32465.CDS.3974 or g.32465.CDS.1865 or g.32465.CDS.1052 or g.32465.CDS.3066 or g.32465.CDS.94 or g.32465.CDS.1945 or g.32465.CDS.1395 or g.32465.CDS.833 or g.32465.CDS.132 or g.32465.CDS.4621) and (g.32465.CDS.1047 or g.32465.CDS.5004 or g.32465.CDS.4373 or g.32465.CDS.4209 or g.32465.CDS.1108 or g.32465.CDS.4856 or g.32465.CDS.397 or g.32465.CDS.4492 or g.32465.CDS.1463 or g.32465.CDS.5833 or g.32465.CDS.2844 or g.32465.CDS.191 or g.32465.CDS.294 or g.32465.CDS.1175 or g.32465.CDS.5530 or g.32465.CDS.485) | -
D-ribose transport via ABC system | ATP [cytosol] + H2O [cytosol] + D-ribose [extracellular space] => ADP [cytosol] + H+ [cytosol] + phosphate [cytosol] + D-ribose [cytosol] | several | 3.6.3.17 | (g.32465.CDS.397 or g.32465.CDS.4856 or g.32465.CDS.1108 or g.32465.CDS.4209 or g.32465.CDS.5004 or g.32465.CDS.4373 or g.32465.CDS.1047 or g.32465.CDS.5530 or g.32465.CDS.485 or g.32465.CDS.1175 or g.32465.CDS.294 or g.32465.CDS.2844 or g.32465.CDS.191 or g.32465.CDS.1463 or g.32465.CDS.4492 or g.32465.CDS.5833) and (g.32465.CDS.647 or g.32465.CDS.5379 or g.32465.CDS.2951 or g.32465.CDS.4700 or g.32465.CDS.2232 or g.32465.CDS.4296 or g.32465.CDS.559 or g.32465.CDS.132 or g.32465.CDS.4621 or g.32465.CDS.94 or g.32465.CDS.3066 or g.32465.CDS.1945 or g.32465.CDS.1395 or g.32465.CDS.833 or g.32465.CDS.3974 or g.32465.CDS.1052 or g.32465.CDS.1865) and (g.32465.CDS.4486 or g.32465.CDS.1220) and (g.32465.CDS.370 or g.32465.CDS.1600 or g.32465.CDS.4074 or g.32465.CDS.509 or g.32465.CDS.1885 or g.32465.CDS.152 or g.32465.CDS.4045 or g.32465.CDS.894 or g.32465.CDS.1522) | -